tRNA Charging in Escherichia coli str. K-12 substr. MG1655
Subsystem of THZPSN3 (BioSystemsUM/BioISO), a genome-scale metabolic model of Escherichia coli str. K-12 substr. MG1655. It holds 22 reactions and 24 genes.

1. Alanyl-tRNA synthetase, EC 6.1.1.7
   L-Alanine + ATP + tRNA(Ala) => L-Alanyl-tRNA(Ala) + AMP + Diphosphate  (cytoplasm)
   Genes: alaS

2. Arginyl-tRNA synthetase, EC 6.1.1.19
   L-Arginine + ATP + tRNA(Arg) => AMP + L-Arginyl-tRNA(Arg) + Diphosphate  (cytoplasm)
   Genes: argS

3. Asparaginyl-tRNA synthetase, EC 6.1.1.22
   L-Asparagine + ATP + tRNA(Asn) => AMP + L-Asparaginyl-tRNA(Asn) + Diphosphate  (cytoplasm)
   Genes: asnS

4. Aspartyl-tRNA synthetase, EC 6.1.1.12
   L-Aspartate + ATP + tRNA(Asp) => AMP + L-Aspartyl-tRNA(Asp) + Diphosphate  (cytoplasm)
   Genes: aspS

5. Cysteinyl-tRNA synthetase, EC 6.1.1.16
   ATP + L-Cysteine + tRNA(Cys) => AMP + L-Cysteinyl-tRNA(Cys) + Diphosphate  (cytoplasm)
   Genes: cysS

6. Glutaminyl-tRNA synthetase, EC 6.1.1.18
   ATP + L-Glutamine + tRNA(Gln) => AMP + L-Glutaminyl-tRNA(Gln) + Diphosphate  (cytoplasm)
   Genes: glnS

7. Glycyl-tRNA synthetase, EC 6.1.1.14
   ATP + Glycine + tRNA(Gly) => AMP + Glycyl-tRNA(Gly) + Diphosphate  (cytoplasm)
   Genes: glyS and glyQ

8. Histidyl-tRNA synthetase, EC 6.1.1.21
   ATP + L-Histidine + tRNA(His) => AMP + L-Histidyl-tRNA(His) + Diphosphate  (cytoplasm)
   Genes: hisS

9. Isoleucyl-tRNA synthetase, EC 6.1.1.5
   ATP + L-Isoleucine + tRNA(Ile) => AMP + L-Isoleucyl-tRNA(Ile) + Diphosphate  (cytoplasm)
   Genes: ileS

10. Leucyl-tRNA synthetase, EC 6.1.1.4
   ATP + L-Leucine + tRNA(Leu) => AMP + L-Leucyl-tRNA(Leu) + Diphosphate  (cytoplasm)
   Genes: leuS

11. Lysyl-tRNA synthetase, EC 6.1.1.6
   ATP + L-Lysine + tRNA(Lys) => AMP + L-Lysine-tRNA (Lys) + Diphosphate  (cytoplasm)
   Genes: lysU or lysS

12. Methionyl-tRNA synthetase, EC 6.1.1.10
   ATP + L-Methionine + tRNA(Met) => AMP + L-Methionyl-tRNA (Met) + Diphosphate  (cytoplasm)
   Genes: metG

13. Methionyl-tRNA formyltransferase, EC 2.1.2.9
   10-Formyltetrahydrofolate + L-Methionyl-tRNA (Met) => N-Formylmethionyl-tRNA + H+ + 5,6,7,8-Tetrahydrofolate  (cytoplasm)
   Genes: fmt

14. Phenylalanyl-tRNA synthetase, EC 6.1.1.20
   ATP + L-Phenylalanine + tRNA(Phe) => AMP + L-Phenylalanyl-tRNA(Phe) + Diphosphate  (cytoplasm)
   Genes: pheT and pheS

15. Prolyl-tRNA synthetase, EC 6.1.1.15
   ATP + L-Proline + tRNA(Pro) => AMP + Diphosphate + L-Prolyl-tRNA(Pro)  (cytoplasm)
   Genes: proS

16. Seryl-tRNA synthetase, EC 6.1.1.11
   ATP + L-Serine + tRNA(Ser) => AMP + Diphosphate + L-Seryl-tRNA(Ser)  (cytoplasm)
   Genes: serS

17. Seryl-tRNA synthetase (selenocystein), EC 6.1.1.11
   ATP + L-Serine + tRNA(SeCys) => AMP + Diphosphate + L-Seryl-tRNA(Sec)  (cytoplasm)
   Genes: serS

18. selenocysteine synthase, EC 2.9.1.1
   Selenophosphate + L-Seryl-tRNA(Sec) => H+ + Phosphate + L-Selenocysteinyl-tRNA(Sec)  (cytoplasm)
   Genes: selA

19. Threonyl-tRNA synthetase, EC 6.1.1.3
   ATP + L-Threonine + tRNA(Thr) => AMP + Diphosphate + L-Threonyl-tRNA(Thr)  (cytoplasm)
   Genes: thrS

20. Tryptophanyl-tRNA synthetase, EC 6.1.1.2
   ATP + tRNA(Trp) + L-Tryptophan => AMP + Diphosphate + L-Tryptophanyl-tRNA(Trp)  (cytoplasm)
   Genes: trpS

21. tyrosyl-tRNA synthetase, EC 6.1.1.1
   ATP + tRNA(Tyr) + L-Tyrosine => AMP + Diphosphate + L-Tyrosyl-tRNA(Tyr)  (cytoplasm)
   Genes: tyrS

22. Valyl-tRNA synthetase, EC 6.1.1.9
   ATP + tRNA(Val) + L-Valine => AMP + Diphosphate + L-Valyl-tRNA(Val)  (cytoplasm)
   Genes: valS